# Cardiolipin Biosynthesis CL(13:0/18:0/i-18:0/i-19:0) (SMP0269939)

Organism: Mus musculus
Category: Metabolite Pathway / Metabolic

## Summary
Cardiolipin (CL) is an important component of the inner mitochondrial membrane where it constitutes about 20% of the total lipid composition. It is essential for the optimal function of numerous enzymes that are involved in mitochondrial energy metabolism (Wikipedia). Cardiolipin biosynthesis occurs mainly in the mitochondria, but there also exists an alternative synthesis route for CDP-diacylglycerol that takes place in the endoplasmic reticulum. This second route may supplement this pathway. All membrane-localized enzymes are coloured dark green in the image. First, dihydroxyacetone phosphate (or glycerone phosphate) from glycolysis is used by the cytosolic enzyme glycerol-3-phosphate dehydrogenase [NAD(+)] to synthesize sn-glycerol 3-phosphate. Second, the mitochondrial outer membrane enzyme glycerol-3-phosphate acyltransferase esterifies an acyl-group to the sn-1 position of sn-glycerol 3-phosphate to form 1-acyl-sn-glycerol 3-phosphate (lysophosphatidic acid or LPA). Third, the enzyme 1-acyl-sn-glycerol-3-phosphate acyltransferase converts LPA into phosphatidic acid (PA or 1,2-diacyl-sn-glycerol 3-phosphate) by esterifying an acyl-group to the sn-2 position of the glycerol backbone. PA is then transferred to the inner mitochondrial membrane to continue cardiolipin synthesis. Fourth, magnesium-dependent phosphatidate cytidylyltransferase catalyzes the conversion of PA into CDP-diacylglycerol. Fifth, CDP-diacylglycerol--glycerol-3-phosphate 3-phosphatidyltransferase synthesizes phosphatidylglycerophosphate (PGP). Sixth, phosphatidylglycerophosphatase and protein-tyrosine phosphatase dephosphorylates PGP to form phosphatidylglycerol (PG). Last, cardiolipin synthase catalyzes the synthesis of cardiolipin by transferring a phosphatidyl group from a second CDP-diacylglycerol to PG. It requires a divalent metal cation cofactor.

## References
PMID 3027100, PMID 3755721, PMID 3015943, PMID 1721057, PMID 16682971, PMID 16141072